471189.9 (emmamglass/ProbioticsAndWomensHealth): Sulfur metabolism
Organism: Gordonibacter pamelaeae
6 reactions and 54 genes.
The model file names no subsystems; reactions are grouped by the subsystem or pathway that their identifiers have in BiGG, VMH, KEGG or MetaCyc, so a group may be only a fragment of its pathway.
Identifiers like ebt:EBL_c25200 are KEGG genes, often of other species, which seem to stand in for this genome's matching genes.

1. dimethyl sulfide:menaquinone oxidoreductase, EC 1.8.5.3
   Methyl sulfide + mql7 + H2O <=> DMSO + Menaquinol  (cytosol)
   Genes: ebt:EBL_c25200 or dor:Desor_3138 or dda:Dd703_2254 or vfi:VF_A0081 or hlc:CHINAEXTREME00285 or hale:G3A49_07265 or gpa:GPA_11570 or gpa:GPA_03870 or swp:swp_0725 or gez:FE251_04310 or gpa:GPA_02310 or vsc:VSVS12_01330 or hvo:HVO_B0363 or vfu:vfu_B00894 or fes:HER31_14685 or ahe:Arch_1255 or klw:DA718_18655 or asu:Asuc_1521 or gpa:GPA_07500 or sec:SCH_1514 or hab:SG26_16945 or tpyo:X956_09575 or dal:Dalk_4207 or bto:WQG_10790 or cur:cu0825 or hsn:DV733_12500 or gpa:GPA_11580 or aio:EXH44_05585 or aeq:AEQU_0197 or baci:B1NLA3E_19160 or lew:DAI21_00980 or dsy:DSY0187 or ele:Elen_0466 or vbr:A6E01_06885 or dvm:DvMF_1612 or loki:Lokiarch_16140 or halh:HTSR_0423 or lri:NCTC12151_02828 or ddh:Desde_1881 or hme:HFX_2207 or smai:EXU30_12235 or gpa:GPA_10040 or lpil:LIP_0375 or ele:Elen_0423 or gpa:GPA_16300 or mint:C7M51_01690 or dmi:Desmer_4098 or psi:S70_01965

2. alkanesulfonate, reduced-FMN:oxygen oxidoreductase, EC 1.14.14.5
   Alkanesulfonate + FMNH2 + O2 <=> H2O + FMN + Sulfite + RCHO  (cytosol)
   Genes: pam:PANA_1376 or pmy:Pmen_4324 or sals:SLNWT_3838

3. thiosulfate:cyanide sulfurtranserase, EC 2.8.1.1
   HCN + H2S2O3 <=> Thiocyanate + H+ + Sulfite  (cytosol)
   Genes: mvs:MVIS_0152

4. 3'-Phospho-5'-Adenylyl Sulfate 3'-Phosphohydrolase, EC 3.1.3.7
   H2O + 3-phosphoadenylylsulfate => Phosphate + APS  (cytosol)
   Genes: ele:Elen_1808

5. Amp,Sulfite:Acceptor Oxidoreductase (Adenosine-5'-Phosphosulfate-Forming), EC 1.8.99.2
   FADH2 + APS => FAD + AMP + H+ + Sulfite  (cytosol)
   Genes: pai:PAE2561

6. L-Homocysteine Hydrogen-Sulfide-Lyase (Deaminating; 2-Oxobutanoate-Forming), EC 4.4.1.2
   H2O + Homocysteine => NH3 + H+ + 2-Oxobutyrate + H2S  (cytosol)